1382927.3 (emmamglass/PATHGENN): Glycolysis / Gluconeogenesis
Organism: Helicobacter pylori oki898
16 reactions and 23 genes.
The model file names no subsystems; reactions are grouped by the subsystem or pathway that their identifiers have in BiGG, VMH, KEGG or MetaCyc, so a group may be only a fragment of its pathway.
The model names genes by KEGG entries, such as lok:Loa_02491. These are probably homologs, not this organism's own genes.

- ATP + CoA + Acetate → Acetyl-CoA + PPi + AMP + H+ in the cytosol. Acetyl-Coa Synthetase (EC 6.2.1.1), encoded by lok:Loa_02491 or hpyo:HPOK113_0409.
- Pyruvate + CoA + 2 Oxidizedferredoxin ⇌ CO2 + Acetyl-CoA + H+ + 2 Reducedferredoxin in the cytosol. pyruvate synthase (EC 1.2.7.-, 1.2.7.1), encoded by hpyb:HPOKI102_04065 or hpyj:HPOKI898_05845 or hpy:HP1109 or hhp:HPSH112_04070 or hpy:HP1108 or hpyf:HPOKI422_05865.
- Glucose-1-phosphate ⇌ D-glucose-6-phosphate in the cytosol. Phosphoglucomutase (EC 5.4.2.2, 5.4.2.5), encoded by stur:STURON_00823 or hpyj:HPOKI898_06770.
- D-glucose-6-phosphate ⇌ beta-D-Glucose 6-phosphate in the cytosol. Glucose-6-Phosphate Isomerase (EC 5.1.3.15, 5.3.1.9), encoded by hpyj:HPOKI898_06155.
- beta-D-Glucose 6-phosphate ⇌ D-fructose-6-phosphate in the cytosol. Glucose-6-Phosphate Isomerase (EC 5.3.1.9), encoded by hpyj:HPOKI898_06155.
- beta-D-Glucose + ATP ⇌ ADP + H+ + beta-D-Glucose 6-phosphate in the cytosol. Glucokinase (EC 2.7.1.1, 2.7.1.2), encoded by hpyj:HPOKI898_05800.
- Ethanol + NAD ⇌ NADH + H+ + Acetaldehyde in the cytosol. ALCOHOL-DEHYDROG-RXN (EC 1.1.1.1, 1.1.1.71), encoded by nic:DSQ20_07550 or ams:AMIS_46280 or hya:HY04AAS1_1631.
- 1,6-di-O-phosphonato-beta-D-fructofuranose ⇌ Glycerone-phosphate + Glyceraldehyde3-phosphate in the cytosol. 1,6-Diphosphofructose aldolase (EC 4.1.2.13), encoded by hpp:HPP12_0173.
- Glyceraldehyde3-phosphate ⇌ Glycerone-phosphate in the cytosol. Triosephosphate Isomerase (EC 5.3.1.1), encoded by hpyj:HPOKI898_01270.
- NAD + Phosphate + Glyceraldehyde3-phosphate ⇌ NADH + H+ + 1,3-Bisphospho-D-glycerate in the cytosol. 3-phosphoglyceraldehyde dehydrogenase (EC 1.2.1.12, 1.2.1.59), encoded by hpyb:HPOKI102_04815 or hpyb:HPOKI102_07110.
- ATP + 3-Phosphoglycerate ⇌ ADP + 1,3-Bisphospho-D-glycerate in the cytosol. 3-PGK (EC 2.7.2.3), encoded by hpyj:HPOKI898_07115.
- 3-Phosphoglycerate ⇌ 2-Phospho-D-glycerate in the cytosol. 2-Phospho-D-glycerate 2,3-phosphomutase (EC 5.4.2.1, 5.4.2.11, 5.4.2.12), encoded by hpyb:HPOKI102_05085.
- 2-Phospho-D-glycerate ⇌ H2O + Phosphoenolpyruvate in the cytosol. 14-3-2-protein (EC 4.2.1.11), encoded by hpyb:HPOKI102_01070.
- H2O + 1,6-di-O-phosphonato-beta-D-fructofuranose ⇌ Phosphate + 6-O-phosphonato-beta-D-fructofuranose in the cytosol. D-fructose 1,6-diphosphatase (EC 3.1.3.11), encoded by hpyc:HPOKI112_07880.
- 6-O-phosphonato-alpha-D-glucopyranose ⇌ 6-O-phosphonato-beta-D-fructofuranose in the cytosol. RXN-6182 (EC 5.3.1.9), encoded by hpyj:HPOKI898_06155.
- ALPHA-D-GLUCOSE + ATP ⇌ ADP + H+ + 6-O-phosphonato-alpha-D-glucopyranose in the cytosol. ATP:alpha-D-glucose 6-phosphotransferase (EC 2.7.1.1, 2.7.1.2), encoded by hpyj:HPOKI898_05800.

Genes: lok:Loa_02491, hpyo:HPOK113_0409, hpyj:HPOKI898_06155, hpyb:HPOKI102_04065, hpyj:HPOKI898_05845, hpy:HP1109, hhp:HPSH112_04070, hpy:HP1108, hpyf:HPOKI422_05865, stur:STURON_00823, hpyj:HPOKI898_06770, hpyj:HPOKI898_01270, nic:DSQ20_07550, ams:AMIS_46280, hya:HY04AAS1_1631, hpp:HPP12_0173, hpyb:HPOKI102_05085, hpyc:HPOKI112_07880, hpyb:HPOKI102_01070, hpyb:HPOKI102_04815, hpyb:HPOKI102_07110, hpyj:HPOKI898_07115, hpyj:HPOKI898_05800